One subsystem of 2045440.0 (lanl/friendlyNets), a genome-scale metabolic model of Bifidobacterium felsineum: 5 reactions and 3 genes.
The model file names no subsystems; reactions are grouped by the subsystem or pathway that their identifiers have in BiGG, VMH, KEGG or MetaCyc, so a group may be only a fragment of its pathway.

- Glycerophosphocholine + H2O → Choline + H+ + Glycerol-3-phosphate in the cytosol. sn-Glycero-3-phosphocholine glycerophosphohydrolase (EC 3.1.4.2, 3.1.4.46), encoded by WP_165773696.1 or WP_100494747.1.
- NADP + Glycerol-3-phosphate ⇌ Glycerone-phosphate + NADPH + H+ in the cytosol. sn-Glycerol-3-phosphate:NADP+ 2-oxidoreductase (EC 1.1.1.94), encoded by WP_100493384.1.
- NAD + Glycerol-3-phosphate ⇌ NADH + H+ + Glycerone-phosphate in the cytosol. sn-Glycerol-3-phosphate:NAD+ 2-oxidoreductase (EC 1.1.1.8, 1.1.1.94), encoded by WP_100493384.1.
- CTP + Glycerol-3-phosphate → PPi + CDPglycerol in the cytosol. CTP:sn-glycerol-3-phosphate cytidylyltransferase (EC 2.7.7.39), no gene assigned.
- H2O + Glycerophosphoethanolamine → Aminoethanol + H+ + Glycerol-3-phosphate in the cytosol. sn-Glycero-3-phosphoethanolamine glycerophosphohydrolase (EC 3.1.4.2, 3.1.4.46), encoded by WP_165773696.1 or WP_100494747.1.

Subsystem: Glycerophospholipid metabolism